# Biosynthesis of cofactors - Artibeus jamaicensis (Jamaican fruit-eating bat)
KEGG pathway ajm01240
Organism: Artibeus jamaicensis (Jamaican fruit-eating bat) (Eukaryotes > Animals > Mammals > Chiroptera)
The steps and any description are KEGG's general ones. This genome's genes are matched to them by orthology.
Class: Pathway map

## Heme biosynthesis, animals and fungi, glycine => heme (module M00868, complete in this genome)
Step 1: Glycine => 5-Aminolevulinate. Succinyl-CoA + Glycine <=> 5-Aminolevulinate + CoA + CO2 (R00830, EC 2.3.1.37). Catalysed by 5-aminolevulinate synthase: ALAS1 (119036597), ALAS2 (119055496).
Step 2: 5-Aminolevulinate => Porphobilinogen. 2 5-Aminolevulinate <=> Porphobilinogen + 2 H2O (R00036, EC 4.2.1.24). Catalysed by porphobilinogen synthase: ALAD (119044920).
Step 3: Porphobilinogen => Hydroxymethylbilane. 4 Porphobilinogen + H2O <=> Hydroxymethylbilane + 4 Ammonia (R00084, EC 2.5.1.61). Catalysed by hydroxymethylbilane synthase: HMBS (119050785).
Step 4: Hydroxymethylbilane => Uroporphyrinogen III. Hydroxymethylbilane <=> Uroporphyrinogen III + H2O (R03165, EC 4.2.1.75). Catalysed by uroporphyrinogen-III synthase: UROS (119059509).
Step 5: Uroporphyrinogen III => Coproporphyrinogen III. Uroporphyrinogen III <=> Coproporphyrinogen III + 4 CO2 (R03197, EC 4.1.1.37). Catalysed by uroporphyrinogen decarboxylase: UROD (119052472).
Step 6: Coproporphyrinogen III => Protoporphyrinogen IX. Coproporphyrinogen III + Oxygen <=> Protoporphyrinogen IX + 2 CO2 + 2 H2O (R03220, EC 1.3.3.3). Catalysed by coproporphyrinogen III oxidase: CPOX (119047309).
Step 7: Protoporphyrinogen IX => Protoporphyrin. Protoporphyrinogen IX + 3 Oxygen <=> Protoporphyrin + 3 Hydrogen peroxide (R03222, EC 1.3.3.4). Catalysed by protoporphyrinogen/coproporphyrinogen III oxidase: PPOX (119052596).
Step 8: Protoporphyrin => Heme. Protoporphyrin + Fe2+ <=> Heme + 2 H+ (R00310, EC 4.98.1.1). Catalysed by protoporphyrin/coproporphyrin ferrochelatase: FECH (119054111).

## NAD biosynthesis, tryptophan => quinolinate => NAD (module M00912, complete in this genome)
Step 1: L-Tryptophan => L-Formylkynurenine. L-Tryptophan + Oxygen <=> L-Formylkynurenine (R00678, EC 1.13.11.11, 1.13.11.52). Catalysed by tryptophan 2,3-dioxygenase: TDO2 (119034626); indoleamine 2,3-dioxygenase: IDO2 (119064992), IDO1 (119065052).
Step 2: L-Formylkynurenine => L-Kynurenine. L-Formylkynurenine + H2O <=> Formate + L-Kynurenine (R01959, EC 3.5.1.9). Catalysed by arylformamidase: AFMID (119058498).
Step 3: L-Kynurenine => 3-Hydroxy-L-kynurenine. L-Kynurenine + Oxygen + NADPH + H+ <=> 3-Hydroxy-L-kynurenine + NADP+ + H2O (R01960, EC 1.14.13.9). Catalysed by kynurenine 3-monooxygenase: KMO (119035953).
Step 4: 3-Hydroxy-L-kynurenine => 3-Hydroxyanthranilate. 3-Hydroxy-L-kynurenine + H2O <=> 3-Hydroxyanthranilate + L-Alanine (R02668, EC 3.7.1.3). Catalysed by kynureninase: KYNU (119047583).
Step 5: 3-Hydroxyanthranilate => 2-Amino-3-carboxymuconate semialdehyde. 3-Hydroxyanthranilate + Oxygen <=> 2-Amino-3-carboxymuconate semialdehyde (R02665, EC 1.13.11.6). Catalysed by 3-hydroxyanthranilate 3,4-dioxygenase: HAAO (119061535).
Step 6: 2-Amino-3-carboxymuconate semialdehyde => Quinolinate. Quinolinate + H2O <=> 2-Amino-3-carboxymuconate semialdehyde (R04293). Non-enzymatic.
Step 7: Quinolinate => Nicotinate D-ribonucleotide. Nicotinate D-ribonucleotide + Diphosphate + CO2 <=> Quinolinate + 5-Phospho-alpha-D-ribose 1-diphosphate (R03348, EC 2.4.2.19). Catalysed by nicotinate-nucleotide pyrophosphorylase (carboxylating): 119058857.
Step 8: Nicotinate D-ribonucleotide => Deamino-NAD+. ATP + Nicotinate D-ribonucleotide <=> Diphosphate + Deamino-NAD+ (R03005, EC 2.7.7.1, 2.7.7.18). Catalysed by nicotinamide mononucleotide adenylyltransferase: NMNAT3 (119044856), NMNAT2 (119049526), NMNAT1 (119064134).
Step 9: Deamino-NAD+ => NAD+. ATP + Deamino-NAD+ + L-Glutamine + H2O <=> AMP + Diphosphate + NAD+ + L-Glutamate (R00257, EC 6.3.5.1). Catalysed by NAD+ synthase (glutamine-hydrolysing): NADSYN1 (119041868).

## Ubiquinone biosynthesis, eukaryotes, 4-hydroxybenzoate + polyprenyl-PP => ubiquinone (module M00128, complete in this genome)
Step 1: 4-Hydroxybenzoate + all-trans-Polyprenyl diphosphate => 4-Hydroxy-3-polyprenylbenzoate. all-trans-Polyprenyl diphosphate + 4-Hydroxybenzoate <=> 4-Hydroxy-3-polyprenylbenzoate + Diphosphate (R05000, EC 2.5.1.39). Catalysed by 4-hydroxybenzoate polyprenyltransferase: COQ2 (119054616).
Step 2: 4-Hydroxy-3-polyprenylbenzoate => 3,4-Dihydroxy-5-polyprenylbenzoate. 4-Hydroxy-3-polyprenylbenzoate + 2 Reduced [2Fe-2S] ferredoxin + Oxygen + 2 H+ <=> 3,4-Dihydroxy-5-polyprenylbenzoate + 2 Oxidized [2Fe-2S] ferredoxin + H2O (R08770, EC 1.14.15.45). Catalysed by 4-hydroxy-3-polyprenylbenzoate 5-hydroxylase / 2-methoxy-6-polyprenylphenol 4-hydroxylase: COQ6 (119036255).
Step 3: 3,4-Dihydroxy-5-polyprenylbenzoate => 3-Methoxy-4-hydroxy-5-polyprenylbenzoate. 3,4-Dihydroxy-5-polyprenylbenzoate + S-Adenosyl-L-methionine <=> 3-Methoxy-4-hydroxy-5-polyprenylbenzoate + S-Adenosyl-L-homocysteine (R08771, EC 2.1.1.114). Catalysed by polyprenyldihydroxybenzoate methyltransferase / 3-demethylubiquinol 3-O-methyltransferase: COQ3 (119049487).
Step 4: 3-Methoxy-4-hydroxy-5-polyprenylbenzoate => 2-Polyprenyl-6-methoxyphenol. 3-Methoxy-4-hydroxy-5-polyprenylbenzoate <=> 2-Polyprenyl-6-methoxyphenol + CO2 (R08772, EC 4.1.1.130). Catalysed by 4-hydroxy-3-methoxy-5-polyprenylbenzoate decarboxylase: COQ4 (119054031).
Step 5: 2-Polyprenyl-6-methoxyphenol => 2-Methoxy-6-all-trans-polyprenyl-1,4-benzoquinol. 2-Polyprenyl-6-methoxyphenol + 2 Reduced [2Fe-2S] ferredoxin + Oxygen + 2 H+ <=> 2-Methoxy-6-all-trans-polyprenyl-1,4-benzoquinol + 2 Oxidized [2Fe-2S] ferredoxin + H2O (R13426, EC 1.14.15.46). Catalysed by 4-hydroxy-3-polyprenylbenzoate 5-hydroxylase / 2-methoxy-6-polyprenylphenol 4-hydroxylase: COQ6.
Step 6: 2-Methoxy-6-all-trans-polyprenyl-1,4-benzoquinol => 5-Methoxy-2-methyl-3-(all-trans-polyprenyl)benzene-1,4-diol. S-Adenosyl-L-methionine + 2-Methoxy-6-all-trans-polyprenyl-1,4-benzoquinol <=> S-Adenosyl-L-homocysteine + 5-Methoxy-2-methyl-3-(all-trans-polyprenyl)benzene-1,4-diol (R09737, EC 2.1.1.201). Catalysed by 2-methoxy-6-polyprenyl-1,4-benzoquinol methylase: COQ5 (119057432).
Step 7: 5-Methoxy-2-methyl-3-(all-trans-polyprenyl)benzene-1,4-diol => 2-Polyprenyl-3-methyl-6-methoxy-1,4-benzoquinone. Reaction R13456. No gene is listed for this step.
Step 8: 2-Polyprenyl-3-methyl-6-methoxy-1,4-benzoquinone => 2-Polyprenyl-3-methyl-5-hydroxy-6-methoxy-1,4-benzoquinone. 2-Polyprenyl-3-methyl-6-methoxy-1,4-benzoquinone + NADH + Oxygen <=> 2-Polyprenyl-3-methyl-5-hydroxy-6-methoxy-1,4-benzoquinone + NAD+ + H2O (R13408, EC 1.14.13.253). Catalysed by 3-demethoxyubiquinone 3-hydroxylase (NADH): COQ7 (119055044).
Step 9: 2-Polyprenyl-3-methyl-5-hydroxy-6-methoxy-1,4-benzoquinone => Ubiquinone. 2-Polyprenyl-3-methyl-5-hydroxy-6-methoxy-1,4-benzoquinone + S-Adenosyl-L-methionine <=> Ubiquinone + S-Adenosyl-L-homocysteine (R08781, EC 2.1.1.64). Catalysed by polyprenyldihydroxybenzoate methyltransferase / 3-demethylubiquinol 3-O-methyltransferase: COQ3.

## De novo pyrimidine biosynthesis, glutamine (+ PRPP) => UMP (module M00051, complete in this genome)
Step 1: L-Glutamine => Carbamoyl phosphate. 2 ATP + L-Glutamine + HCO3- + H2O <=> 2 ADP + Orthophosphate + L-Glutamate + Carbamoyl phosphate (R00575, EC 6.3.5.5). Catalysed by carbamoyl-phosphate synthase / aspartate carbamoyltransferase / dihydroorotase: CAD (119050384).
Step 2: Carbamoyl phosphate => N-Carbamoyl-L-aspartate. Carbamoyl phosphate + L-Aspartate <=> Orthophosphate + N-Carbamoyl-L-aspartate (R01397, EC 2.1.3.2). Catalysed by carbamoyl-phosphate synthase / aspartate carbamoyltransferase / dihydroorotase: CAD.
Step 3: N-Carbamoyl-L-aspartate => (S)-Dihydroorotate. (S)-Dihydroorotate + H2O <=> N-Carbamoyl-L-aspartate (R01993, EC 3.5.2.3). Catalysed by carbamoyl-phosphate synthase / aspartate carbamoyltransferase / dihydroorotase: CAD.
Step 4: (S)-Dihydroorotate => Orotate. (S)-Dihydroorotate + Quinone <=> Orotate + Hydroquinone (R01868, EC 1.3.5.2). Catalysed by dihydroorotate dehydrogenase: DHODH (119062898).
Step 5: Orotate + 5-Phospho-alpha-D-ribose 1-diphosphate => Orotidine 5'-phosphate. Orotidine 5'-phosphate + Diphosphate <=> Orotate + 5-Phospho-alpha-D-ribose 1-diphosphate (R01870, EC 2.4.2.10). Catalysed by uridine monophosphate synthetase: UMPS (119039410).
Step 6: Orotidine 5'-phosphate => UMP. Orotidine 5'-phosphate <=> UMP + CO2 (R00965, EC 4.1.1.23). Catalysed by orotidine-5'-phosphate decarboxylase: 119037049; uridine monophosphate synthetase: UMPS.

## Adenine ribonucleotide biosynthesis, IMP => ADP,ATP (module M00049, complete in this genome)
Step 1: IMP => N6-(1,2-Dicarboxyethyl)-AMP. GTP + IMP + L-Aspartate <=> GDP + Orthophosphate + N6-(1,2-Dicarboxyethyl)-AMP (R01135, EC 6.3.4.4). Catalysed by adenylosuccinate synthase: ADSS2 (119053379), 119059147, ADSS1 (119063107).
Step 2: N6-(1,2-Dicarboxyethyl)-AMP => AMP. N6-(1,2-Dicarboxyethyl)-AMP <=> Fumarate + AMP (R01083, EC 4.3.2.2). Catalysed by adenylosuccinate lyase: ADSL (119060335).
Step 3: AMP => ADP. ATP + AMP <=> 2 ADP (R00127, EC 2.7.4.3). Catalysed by adenylate kinase: AK7 (119037913), AK4 (119048198), AK5 (119051395), AK2 (119052348), AK1 (119057236), AK8 (119059016), 128628515; adenylate/nucleoside-diphosphate kinase: AK9 (119059421). Alternatively: Nucleoside triphosphate + AMP <=> NDP + ADP (R00333, EC 2.7.4.10). Catalysed by nucleoside-triphosphate--adenylate kinase: AK3 (119048037), 119062556.
Step 4: ADP => ATP. ATP + NDP <=> ADP + Nucleoside triphosphate (R00331, EC 2.7.4.6). Catalysed by nucleoside-diphosphate kinase: 119034522, 119034523, NME6 (119036676), NME1 (119037436), 119037437, NME3 (119058172), NME4 (119058190), 119063952, NME7 (119065452); adenylate/nucleoside-diphosphate kinase: AK9.

## Pyrimidine ribonucleotide biosynthesis, UMP => UDP/UTP,CDP/CTP (module M00052, complete in this genome)
Step 1: UMP <=> UDP. ATP + UMP <=> ADP + UDP (R00158, EC 2.7.4.14). Catalysed by UMP-CMP kinase: CMPK1 (119039829); UMP-CMP kinase 2, mitochondrial: CMPK2 (119053966).
Step 2: UDP <=> UTP. ATP + UDP <=> ADP + UTP (R00156, EC 2.7.4.6). Catalysed by nucleoside-diphosphate kinase: 119034522, 119034523, NME6, NME1, 119037437, NME3, NME4, 119063952, NME7; adenylate/nucleoside-diphosphate kinase: AK9.
Step 3: UTP => CTP. ATP + UTP + Ammonia <=> ADP + Orthophosphate + CTP (R00571, EC 6.3.4.2). Catalysed by CTP synthase: 119051822, CTPS1 (119052394), CTPS2 (119058325). Alternatively: ATP + UTP + L-Glutamine + H2O <=> ADP + Orthophosphate + CTP + L-Glutamate (R00573, EC 6.3.4.2). Catalysed by CTP synthase: 119051822, CTPS1, CTPS2.
Step 4: CTP <=> CDP. ATP + CDP <=> ADP + CTP (R00570, EC 2.7.4.6). Catalysed by nucleoside-diphosphate kinase: 119034522, 119034523, NME6, NME1, 119037437, NME3, NME4, 119063952, NME7; adenylate/nucleoside-diphosphate kinase: AK9.

## C1-unit interconversion, eukaryotes (module M00141, complete in this genome)
Step 1: Tetrahydrofolate => 5,10-Methylenetetrahydrofolate. 5,10-Methylenetetrahydrofolate + Glycine + H2O <=> Tetrahydrofolate + L-Serine (R00945, EC 2.1.2.1). Catalysed by glycine hydroxymethyltransferase: SHMT2 (119035676), 119059459, SHMT1 (119062240).
Step 2: 5,10-Methylenetetrahydrofolate <=> 5,10-Methenyltetrahydrofolate. 5,10-Methylenetetrahydrofolate + NADP+ <=> 5,10-Methenyltetrahydrofolate + NADPH (R01220, EC 1.5.1.5). Catalysed by methylenetetrahydrofolate dehydrogenase (NADP+) / methenyltetrahydrofolate cyclohydrolase / formyltetrahydrofolate synthetase: MTHFD1 (119034794). Alternatively: 5,10-Methylenetetrahydrofolate + NAD+ <=> 5,10-Methenyltetrahydrofolate + NADH (R01218, EC 1.5.1.15). Catalysed by methylenetetrahydrofolate dehydrogenase(NAD+) / 5,10-methenyltetrahydrofolate cyclohydrolase: MTHFD2 (119038407), MTHFD2L (119052831).
Step 3: 5,10-Methenyltetrahydrofolate <=> 10-Formyltetrahydrofolate. 5,10-Methenyltetrahydrofolate + H2O <=> 10-Formyltetrahydrofolate + H+ (R01655, EC 3.5.4.9). Catalysed by methylenetetrahydrofolate dehydrogenase (NADP+) / methenyltetrahydrofolate cyclohydrolase / formyltetrahydrofolate synthetase: MTHFD1; methylenetetrahydrofolate dehydrogenase(NAD+) / 5,10-methenyltetrahydrofolate cyclohydrolase: MTHFD2, MTHFD2L.
Step 4: 10-Formyltetrahydrofolate => Tetrahydrofolate. Tetrahydrofolate + Formate + ATP <=> ADP + Orthophosphate + 10-Formyltetrahydrofolate (R00943, EC 6.3.4.3). Catalysed by methylenetetrahydrofolate dehydrogenase (NADP+) / methenyltetrahydrofolate cyclohydrolase / formyltetrahydrofolate synthetase: MTHFD1; monofunctional C1-tetrahydrofolate synthase, mitochondrial: MTHFD1L (119057903).

## Coenzyme A biosynthesis, pantothenate => CoA (module M00120, complete in this genome)
Step 1: Pantothenate => D-4'-Phosphopantothenate. ATP + Pantothenate <=> ADP + D-4'-Phosphopantothenate (R03018, EC 2.7.1.33). Catalysed by type II pantothenate kinase: PANK3 (119036204), PANK2 (119051151), PANK1 (119057706).
Step 2: D-4'-Phosphopantothenate => (R)-4'-Phosphopantothenoyl-L-cysteine. ATP + D-4'-Phosphopantothenate + L-Cysteine <=> AMP + Diphosphate + (R)-4'-Phosphopantothenoyl-L-cysteine (R04230, EC 6.3.2.51). Catalysed by phosphopantothenate---cysteine ligase (ATP): PPCS (119052414).
Step 3: (R)-4'-Phosphopantothenoyl-L-cysteine => Pantetheine 4'-phosphate. (R)-4'-Phosphopantothenoyl-L-cysteine <=> Pantetheine 4'-phosphate + CO2 (R03269, EC 4.1.1.36). Catalysed by phosphopantothenoylcysteine decarboxylase: PPCDC (119046568).
Step 4: Pantetheine 4'-phosphate => Dephospho-CoA. ATP + Pantetheine 4'-phosphate <=> Diphosphate + Dephospho-CoA (R03035, EC 2.7.7.3). Catalysed by phosphopantetheine adenylyltransferase / dephospho-CoA kinase: COASY (119052096).
Step 5: Dephospho-CoA => CoA. ATP + Dephospho-CoA <=> ADP + CoA (R00130, EC 2.7.1.24). Catalysed by phosphopantetheine adenylyltransferase / dephospho-CoA kinase: COASY.

## Molybdenum cofactor biosynthesis, GTP => molybdenum cofactor (module M00880, complete in this genome)
Step 1: GTP => (8S)-3',8-Cyclo-7,8-dihydroguanosine 5'-triphosphate. GTP + S-Adenosyl-L-methionine + Reduced acceptor <=> (8S)-3',8-Cyclo-7,8-dihydroguanosine 5'-triphosphate + 5'-Deoxyadenosine + L-Methionine + Acceptor (R09394, EC 4.1.99.22). Catalysed by GTP 3',8-cyclase / cyclic pyranopterin monophosphate synthase: MOCS1 (119050043).
Step 2: (8S)-3',8-Cyclo-7,8-dihydroguanosine 5'-triphosphate => Precursor Z. (8S)-3',8-Cyclo-7,8-dihydroguanosine 5'-triphosphate + H2O <=> Precursor Z + Diphosphate (R11372, EC 4.6.1.17). Catalysed by GTP 3',8-cyclase / cyclic pyranopterin monophosphate synthase: MOCS1.
Step 3: Precursor Z => Molybdopterin. Precursor Z + 2 Thiocarboxy-[sulfur-carrier protein] <=> Molybdopterin + 2 Sulfur-carrier protein (R09395, EC 2.8.1.12). Catalysed by molybdopterin synthase catalytic subunit: MOCS2 (119049165).
Step 4: Molybdopterin => Adenylated molybdopterin. ATP + Molybdopterin <=> Diphosphate + Adenylated molybdopterin (R09726, EC 2.7.7.75). Catalysed by gephyrin: GPHN (119034793).
Step 5: Adenylated molybdopterin => Molybdoenzyme molybdenum cofactor. Adenylated molybdopterin + Molybdate <=> Molybdoenzyme molybdenum cofactor + AMP + H2O (R09735, EC 2.10.1.1). Catalysed by gephyrin: GPHN.

## Lipoic acid biosynthesis, animals and bacteria, octanoyl-ACP => dihydrolipoyl-H => dihydrolipoyl-E2 (module M00883, complete in this genome)
Step 1: Octanoyl-[acp] => [Glycine cleavage system H]-N6-octanoyl-L-lysine. Octanoyl-[acp] + Glycine cleavage system H <=> [Glycine cleavage system H]-N6-octanoyl-L-lysine + Acyl-carrier protein (R12428, EC 2.3.1.181). Catalysed by lipoyl(octanoyl) transferase 2: LIPT2 (119051714).
Step 2: [Glycine cleavage system H]-N6-octanoyl-L-lysine => Dihydrolipoylprotein. [Glycine cleavage system H]-N6-octanoyl-L-lysine + [Fe-S] cluster scaffold protein carrying a [4Fe-4S]2+ cluster + 2 S-Adenosyl-L-methionine + 2 Reduced [2Fe-2S] ferredoxin + 8 H+ <=> Dihydrolipoylprotein + [Fe-S] cluster scaffold protein + 2 Hydrogen sulfide + 4 Fe2+ + 2 L-Methionine + 2 5'-Deoxyadenosine + 2 Oxidized [2Fe-2S] ferredoxin (R12424, EC 2.8.1.8). Catalysed by lipoyl synthase: LIAS (119043880).
Step 3: Dihydrolipoylprotein => Enzyme N6-(dihydrolipoyl)lysine. Dihydrolipoylprotein + Lipoyl-carrier protein E2 <=> Glycine cleavage system H + Enzyme N6-(dihydrolipoyl)lysine (R12432, EC 2.3.1.204). Catalysed by lipoyltransferase 1: LIPT1 (119035360).

## Glutathione biosynthesis, glutamate => glutathione (module M00118, complete in this genome)
Step 1: L-Glutamate => gamma-L-Glutamyl-L-cysteine. ATP + L-Glutamate + L-Cysteine <=> ADP + Orthophosphate + gamma-L-Glutamyl-L-cysteine (R00894, EC 6.3.2.2). Catalysed by glutamate---cysteine ligase catalytic subunit: GCLC (119059739); glutamate---cysteine ligase regulatory subunit: GCLM (119061479).
Step 2: gamma-L-Glutamyl-L-cysteine => Glutathione. ATP + gamma-L-Glutamyl-L-cysteine + Glycine <=> ADP + Orthophosphate + Glutathione (R00497, EC 6.3.2.3). Catalysed by glutathione synthase: GSS (119063160).

## Ascorbate biosynthesis, animals, glucose-1P => ascorbate (module M00129, partly present)
Step 1: D-Glucose 1-phosphate => UDP-glucose. UTP + D-Glucose 1-phosphate <=> Diphosphate + UDP-glucose (R00289, EC 2.7.7.9). Catalysed by UTP--glucose-1-phosphate uridylyltransferase: UGP2 (119035071), 119042075.
Step 2: UDP-glucose => UDP-glucuronate. UDP-glucose + H2O + 2 NAD+ <=> UDP-glucuronate + 2 NADH + 2 H+ (R00286, EC 1.1.1.22). Catalysed by UDPglucose 6-dehydrogenase: UGDH (119043879), 119047572.
Step 3: UDP-glucuronate => beta-D-Glucuronoside. UDP-glucuronate + ROH <=> UDP + beta-D-Glucuronoside (R01383, EC 2.4.1.17). Catalysed by glucuronosyltransferase: 119043920, UGT2B17 (119043922), 119043925, UGT2A1 (119043927), 119048258, 119048433, UGT1A1 (119061001).
Step 4: beta-D-Glucuronoside => D-Glucuronate. H2O + beta-D-Glucuronoside <=> D-Glucuronate + Alcohol (R01478, EC 3.2.1.31). Catalysed by beta-glucuronidase: GUSB (119042036).
Step 5: D-Glucuronate => L-Gulonate. L-Gulonate + NADP+ <=> D-Glucuronate + NADPH + H+ (R01481, EC 1.1.1.2). Catalysed by alcohol dehydrogenase (NADP+): 119039972, AKR1A1 (119052197), 119052199, 119060729.
Step 6: L-Gulonate => L-Gulono-1,4-lactone. L-Gulono-1,4-lactone + H2O <=> L-Gulonate (R02933, EC 3.1.1.17). Catalysed by gluconolactonase: RGN (119060287).
Step 7: L-Gulono-1,4-lactone => Ascorbate. Reaction R03184 then R00647 or R10053. No gene is listed for this step.

## Heme biosynthesis, bacteria, glutamyl-tRNA => coproporphyrin III => heme (module M00926, partly present)
Step 1: L-Glutamyl-tRNA(Glu) => (S)-4-Amino-5-oxopentanoate. Reaction R04109. No gene is listed for this step.
Step 2: (S)-4-Amino-5-oxopentanoate => 5-Aminolevulinate. Reaction R02272. No gene is listed for this step.
Step 3: 5-Aminolevulinate => Porphobilinogen. Reaction R00036 (ALAD), as in step 2 of module M00868.
Step 4: Porphobilinogen => Hydroxymethylbilane. Reaction R00084 (HMBS), as in step 3 of module M00868.
Step 5: Hydroxymethylbilane => Uroporphyrinogen III. Reaction R03165 (UROS), as in step 4 of module M00868.
Step 6: Uroporphyrinogen III => Coproporphyrinogen III. Reaction R03197 (UROD), as in step 5 of module M00868.
Step 7: Coproporphyrinogen III => Coproporphyrin III. Coproporphyrinogen III + 3 Oxygen <=> Coproporphyrin III + 3 Hydrogen peroxide (R04178, EC 1.3.3.15). Catalysed by protoporphyrinogen/coproporphyrinogen III oxidase: PPOX.
Step 8: Coproporphyrin III => Fe-coproporphyrin III. Fe-coproporphyrin III + 2 H+ <=> Coproporphyrin III + Fe2+ (R11329, EC 4.99.1.9). Catalysed by protoporphyrin/coproporphyrin ferrochelatase: FECH.
Step 9: Fe-coproporphyrin III => Heme. Reaction R11522. No gene is listed for this step.

## NAD biosynthesis, aspartate => quinolinate => NAD (module M00115, partly present)
Step 1: L-Aspartate => Iminoaspartate. L-Aspartate + NAD+ <=> Iminoaspartate + NADH + H+ (R07410, EC 1.4.1.21). Catalysed by aspartate dehydrogenase: ASPDH (119052005). Alternatively: L-Aspartate + NADP+ <=> Iminoaspartate + NADPH + H+ (R07407, EC 1.4.1.21). Catalysed by aspartate dehydrogenase: ASPDH.
Step 2: Iminoaspartate => Quinolinate. Reaction R04292. No gene is listed for this step.
Step 3: Quinolinate => Nicotinate D-ribonucleotide. Reaction R03348 (119058857), as in step 7 of module M00912.
Step 4: Nicotinate D-ribonucleotide => Deamino-NAD+. Reaction R03005 (NMNAT3, NMNAT2, NMNAT1), as in step 8 of module M00912.
Step 5: Deamino-NAD+ => NAD+. Reaction R00257 (NADSYN1), as in step 9 of module M00912.

## Ascorbate biosynthesis, plants, fructose-6P => ascorbate (module M00114, partly present)
Step 1: D-Fructose 6-phosphate => D-Mannose 6-phosphate. D-Mannose 6-phosphate <=> D-Fructose 6-phosphate (R00772, EC 5.3.1.8). Catalysed by mannose-6-phosphate isomerase: MPI (119046564).
Step 2: D-Mannose 6-phosphate <=> D-Mannose 1-phosphate (R01818, EC 5.4.2.8). Catalysed by phosphomannomutase: PMM2 (119041360), PMM1 (119060443).
Step 3: D-Mannose 1-phosphate => GDP-mannose. GTP + D-Mannose 1-phosphate <=> Diphosphate + GDP-mannose (R00885, EC 2.7.7.13). Catalysed by mannose-1-phosphate guanylyltransferase: GMPPB (119036671), 119043059, GMPPA (119047980).
Step 4: GDP-mannose <=> GDP-L-galactose. Reaction R00889. No gene is listed for this step.
Step 5: GDP-L-galactose => beta-L-Galactose 1-phosphate. GDP-L-galactose + D-Mannose 1-phosphate <=> beta-L-Galactose 1-phosphate + GDP-mannose (R07678, EC 2.7.7.69). Catalysed by GDP-L-galactose phosphorylase: 119055988, 119060151.
Step 6: beta-L-Galactose 1-phosphate => L-Galactose. Reaction R07674. No gene is listed for this step.
Step 7: L-Galactose => L-Galactono-1,4-lactone. Reaction R07675. No gene is listed for this step.
Step 8: L-Galactono-1,4-lactone => Ascorbate. Reaction R00640. No gene is listed for this step.

## Lipoic acid biosynthesis, plants and bacteria, octanoyl-ACP => dihydrolipoyl-E2/H (module M00881, partly present)
Step 1: Octanoyl-[acp] => [Lipoyl-carrier protein E2]-N6-octanoyl-L-lysine. Octanoyl-[acp] + Lipoyl-carrier protein E2 <=> [Lipoyl-carrier protein E2]-N6-octanoyl-L-lysine + Acyl-carrier protein (R12427, EC 2.3.1.181). Catalysed by lipoyltransferase 1: LIPT1.
Step 2: [Lipoyl-carrier protein E2]-N6-octanoyl-L-lysine => Enzyme N6-(dihydrolipoyl)lysine. [Lipoyl-carrier protein E2]-N6-octanoyl-L-lysine + [Fe-S] cluster scaffold protein carrying a [4Fe-4S]2+ cluster + 2 S-Adenosyl-L-methionine + 2 Reduced [2Fe-2S] ferredoxin + 8 H+ <=> Enzyme N6-(dihydrolipoyl)lysine + [Fe-S] cluster scaffold protein + 2 Hydrogen sulfide + 4 Fe2+ + 2 L-Methionine + 2 5'-Deoxyadenosine + 2 Oxidized [2Fe-2S] ferredoxin (R12423, EC 2.8.1.8). Catalysed by lipoyl synthase: LIAS.
Step 3: From the substrate of step 1: Octanoyl-[acp] => [Glycine cleavage system H]-N6-octanoyl-L-lysine. Reaction R12428 (LIPT2), as in step 1 of module M00883.
Step 4: [Glycine cleavage system H]-N6-octanoyl-L-lysine => Dihydrolipoylprotein. Reaction R12424 (LIAS), as in step 2 of module M00883.

## Further reactions
L-Glutamate => L-Glutamyl-tRNA(Glu). tRNA(Glu) + L-Glutamate + ATP <=> L-Glutamyl-tRNA(Glu) + Diphosphate + AMP (R05578, EC 6.1.1.17). Catalysed by glutamyl-tRNA synthetase: EARS2 (119059239); bifunctional glutamyl/prolyl-tRNA synthetase: EPRS1 (119036517).
Malonyl-[acp] methyl ester => 3-Ketoglutaryl-[acp] methyl ester. Malonyl-[acp] methyl ester + Malonyl-[acyl-carrier protein] <=> 3-Ketoglutaryl-[acp] methyl ester + CO2 + Acyl-carrier protein (R10115, EC 2.3.1.179). Catalysed by 3-oxoacyl-[acyl-carrier-protein] synthase II: OXSM (119060150).
Glutaryl-[acp] methyl ester => 3-Ketopimeloyl-[acp] methyl ester. Glutaryl-[acp] methyl ester + Malonyl-[acyl-carrier protein] <=> 3-Ketopimeloyl-[acp] methyl ester + CO2 + Acyl-carrier protein (R10119, EC 2.3.1.179). Catalysed by 3-oxoacyl-[acyl-carrier-protein] synthase II: OXSM.
Riboflavin => FMN. ATP + Riboflavin <=> ADP + FMN (R00549, EC 2.7.1.26). Catalysed by riboflavin kinase: RFK (119045706).
FMN => FAD. ATP + FMN <=> Diphosphate + FAD (R00161, EC 2.7.7.2). Catalysed by FAD synthetase: FLAD1 (119061813).
5-Methoxy-2-methyl-3-(all-trans-polyprenyl)benzene-1,4-diol => 3-Demethylubiquinol. 5-Methoxy-2-methyl-3-(all-trans-polyprenyl)benzene-1,4-diol + Reduced acceptor + Oxygen <=> 3-Demethylubiquinol + Acceptor + H2O (R12067, EC 1.14.99.60). Catalysed by 3-demethoxyubiquinol 3-hydroxylase: COQ7.
Cob(II)yrinate a,c diamide => Adenosyl cobyrinate a,c diamide. 2 ATP + 2 Cob(II)yrinate a,c diamide + [Reduced NADPH---hemoprotein reductase] <=> 2 Triphosphate + 2 Adenosyl cobyrinate a,c diamide + [Oxidized NADPH---hemoprotein reductase] (R12184, EC 2.5.1.17). Catalysed by cob(I)alamin adenosyltransferase: MMAB (119057408).
Dihydropteroate => Dihydrofolate. ATP + Dihydropteroate + L-Glutamate <=> ADP + Orthophosphate + Dihydrofolate (R02237, EC 6.3.2.17). Catalysed by folylpolyglutamate synthase: FPGS (119057385).
Dihydrofolate <=> Tetrahydrofolate. Tetrahydrofolate + NAD+ <=> Dihydrofolate + NADH + H+ (R00936, EC 1.5.1.3). Catalysed by dihydrofolate reductase: DHFR (119059583).
Dihydrofolate <=> Tetrahydrofolate. Tetrahydrofolate + NADP+ <=> Dihydrofolate + NADPH + H+ (R00939, EC 1.5.1.3). Catalysed by dihydrofolate reductase: DHFR.
2-Oxo-3-hydroxy-4-phosphobutanoate <=> O-Phospho-4-hydroxy-L-threonine. O-Phospho-4-hydroxy-L-threonine + 2-Oxoglutarate <=> 2-Oxo-3-hydroxy-4-phosphobutanoate + L-Glutamate (R05085, EC 2.6.1.52). Catalysed by phosphoserine aminotransferase: PSAT1 (119035900).
Pyridoxine phosphate => Pyridoxal phosphate. Pyridoxine phosphate + Oxygen <=> Hydrogen peroxide + Pyridoxal phosphate (R00278, EC 1.4.3.5). Catalysed by pyridoxamine 5'-phosphate oxidase: PNPO (119052595).
Thiamine => Thiamin diphosphate. ATP + Thiamine <=> AMP + Thiamin diphosphate (R00619, EC 2.7.6.2). Catalysed by thiamine pyrophosphokinase: 119046149, TPK1 (119048076).
L-Valine <=> 3-Methyl-2-oxobutanoic acid. L-Valine + 2-Oxoglutarate <=> 3-Methyl-2-oxobutanoic acid + L-Glutamate (R01214, EC 2.6.1.42). Catalysed by branched-chain amino acid aminotransferase: BCAT2 (119043627), 119047942, BCAT1 (119048985).
3-Aminopropanal => beta-Alanine. 3-Aminopropanal + NAD+ + H2O <=> beta-Alanine + NADH + H+ (R00904, EC 1.2.1.3). Catalysed by aldehyde dehydrogenase (NAD+): ALDH2 (119040455), ALDH1B1 (119045915), ALDH16A1 (119046009), 119046193, 119053672, 119054297, ALDH3A2 (119064287).
Phylloquinol => Vitamin K1 epoxide. Gla protein + Vitamin K1 epoxide + H2O <=> Gla protein precursor + Phylloquinol + CO2 + Oxygen (R05144, EC 4.1.1.90). Catalysed by vitamin K-dependent gamma-carboxylase: GGCX (119059873).
Vitamin K1 epoxide => Phylloquinone. Phylloquinone + Oxidized dithiothreitol + H2O <=> Vitamin K1 epoxide + Dithiothreitol (R03511, EC 1.17.4.4). Catalysed by vitamin-K-epoxide reductase (warfarin-sensitive): VKORC1 (119041138), VKORC1L1 (119055020).
Phylloquinone => Phylloquinol. Phylloquinone + NADH + H+ <=> Phylloquinol + NAD+ (R03816, EC 1.6.5.2). Catalysed by NAD(P)H dehydrogenase (quinone): NQO1 (119061942).
Heme => Heme O. Heme + H2O + trans,trans-Farnesyl diphosphate <=> Heme O + Diphosphate (R07411, EC 2.5.1.141). Catalysed by heme o synthase: 119056307.
Heme O => Heme A. Heme O + H2O + 2 Acceptor <=> Heme A + 2 Reduced acceptor (R07412, EC 1.17.99.9). Catalysed by heme a synthase: COX15 (119044554).
GTP => 7,8-Dihydroneopterin 3'-triphosphate. GTP + H2O <=> 7,8-Dihydroneopterin 3'-triphosphate + Formate (R00424, EC 3.5.4.16). Catalysed by GTP cyclohydrolase IA: GCH1 (119056976).
7,8-Dihydroneopterin 3'-triphosphate => 6-Pyruvoyltetrahydropterin. 7,8-Dihydroneopterin 3'-triphosphate <=> 6-Pyruvoyltetrahydropterin + Triphosphate (R04286, EC 4.2.3.12). Catalysed by 6-pyruvoyltetrahydropterin/6-carboxytetrahydropterin synthase: PTS (119056529).
6-Pyruvoyltetrahydropterin => Tetrahydrobiopterin. Tetrahydrobiopterin + 2 NADP+ <=> 6-Pyruvoyltetrahydropterin + 2 NADPH + 2 H+ (R08208, EC 1.1.1.153). Catalysed by sepiapterin reductase: SPR (119035083).
Menaquinol => 2,3-Epoxymenaquinone. 2,3-Epoxymenaquinone + Gla protein + H2O <=> Menaquinol + Gla protein precursor + CO2 + Oxygen (R09991, EC 4.1.1.90). Catalysed by vitamin K-dependent gamma-carboxylase: GGCX.
2,3-Epoxymenaquinone => Menaquinone. 2,3-Epoxymenaquinone + Dithiothreitol <=> Menaquinone + Oxidized dithiothreitol + H2O (R09992, EC 1.17.4.4). Catalysed by vitamin-K-epoxide reductase (warfarin-sensitive): VKORC1, VKORC1L1.
Menaquinone => Menaquinol. Menaquinone + H+ + NADH <=> Menaquinol + NAD+ (R02964, EC 1.6.5.2). Catalysed by NAD(P)H dehydrogenase (quinone): NQO1.
NAD+ => NADP+. ATP + NAD+ <=> ADP + NADP+ (R00104, EC 2.7.1.23). Catalysed by NAD+ kinase: NADK2 (119037018), NADK (119050541).
Dihydrofolate <=> Folate. Dihydrofolate + NAD+ <=> Folate + NADH + H+ (R02235, EC 1.5.1.3). Catalysed by dihydrofolate reductase: DHFR.
Folate => Tetrahydrofolate. Tetrahydrofolate + 2 NAD+ <=> Folate + 2 NADH + 2 H+ (R00937, EC 1.5.1.3). Catalysed by dihydrofolate reductase: DHFR.
Tetrahydrofolate <=> THF-L-glutamate. ATP + Tetrahydrofolate + L-Glutamate <=> ADP + Orthophosphate + THF-L-glutamate (R00942, EC 6.3.2.17). Catalysed by folylpolyglutamate synthase: FPGS.
Folate => Tetrahydrofolate. Tetrahydrofolate + 2 NADP+ <=> Folate + 2 NADPH + 2 H+ (R00940, EC 1.5.1.3). Catalysed by dihydrofolate reductase: DHFR.
Dihydrofolate <=> Folate. Dihydrofolate + NADP+ <=> Folate + NADPH + H+ (R02236, EC 1.5.1.3). Catalysed by dihydrofolate reductase: DHFR.
Enzyme N6-(dihydrolipoyl)lysine <=> Enzyme N6-(lipoyl)lysine. Enzyme N6-(dihydrolipoyl)lysine + NAD+ <=> Enzyme N6-(lipoyl)lysine + NADH + H+ (R07618, EC 1.8.1.4). Catalysed by dihydrolipoyl dehydrogenase: DLD (119054882).
beta-Carotene => Retinal. beta-Carotene + Oxygen <=> 2 Retinal (R00032, EC 1.13.11.63). Catalysed by beta-carotene 15,15'-dioxygenase: BCO1 (119047106).
Pyridoxal <=> Pyridoxal phosphate. Pyridoxal phosphate + H2O <=> Pyridoxal + Orthophosphate (R00173, EC 3.1.3.74). Catalysed by pyridoxal phosphatase: PDXP (119060532); pyridoxal phosphate phosphatase PHOSPHO2: PHOSPHO2 (119045837).
Pyridoxal <=> Pyridoxal phosphate. ATP + Pyridoxal <=> ADP + Pyridoxal phosphate (R00174, EC 2.7.1.35). Catalysed by pyridoxine kinase: 119042586.
L-Methionine => S-Adenosyl-L-methionine. Orthophosphate + Diphosphate + S-Adenosyl-L-methionine <=> ATP + L-Methionine + H2O (R00177, EC 2.5.1.6). Catalysed by S-adenosylmethionine synthetase: MAT2A (119059882), MAT1A (119064184), MAT2B (119065803).
Nicotinate => Nicotinate D-ribonucleotide. Nicotinate D-ribonucleotide + Diphosphate + ADP + Orthophosphate <=> Nicotinate + 5-Phospho-alpha-D-ribose 1-diphosphate + ATP + H2O + H+ (R01724, EC 6.3.4.21). Catalysed by nicotinate phosphoribosyltransferase: NAPRT (119064746).
Cob(I)alamin => Cobamide coenzyme. ATP + Cob(I)alamin <=> Triphosphate + Cobamide coenzyme (R01492, EC 2.5.1.17). Catalysed by cob(I)alamin adenosyltransferase: MMAB.
Pyridoxine <=> Pyridoxine phosphate. ATP + Pyridoxine <=> ADP + Pyridoxine phosphate (R01909, EC 2.7.1.35). Catalysed by pyridoxine kinase: 119042586.
Pyridoxine <=> Pyridoxine phosphate. Pyridoxine + Orthophosphate <=> Pyridoxine phosphate + H2O (R01911, EC 3.1.3.74). Catalysed by pyridoxal phosphatase: PDXP; pyridoxal phosphate phosphatase PHOSPHO2: PHOSPHO2.
Retinol <=> Retinal. Retinol + NAD+ <=> Retinal + NADH + H+ (R02124, EC 1.1.1.105). Catalysed by all-trans-retinol dehydrogenase (NAD+): 119065586.
3-(4-Hydroxyphenyl)pyruvate => Homogentisate. 3-(4-Hydroxyphenyl)pyruvate + Oxygen <=> Homogentisate + CO2 (R02521, EC 1.13.11.27). Catalysed by 4-hydroxyphenylpyruvate dioxygenase: HPD (119060752).
L-Cysteine => [Enzyme]-S-sulfanylcysteine. [Enzyme]-cysteine + L-Cysteine <=> [Enzyme]-S-sulfanylcysteine + L-Alanine (R07460, EC 2.8.1.7). Catalysed by cysteine desulfurase: NFS1 (119063264).
Retinol <=> Retinal. Retinol + NADP+ <=> Retinal + NADPH + H+ (R08379, EC 1.1.1.300). Catalysed by short-chain dehydrogenase/reductase 3: DHRS3 (119064076); retinol dehydrogenase 11: RDH11 (119034814); retinol dehydrogenase 12: RDH12 (119034816); retinol dehydrogenase 13: RDH13 (119059972).
7,8-Dihydrobiopterin => Tetrahydrobiopterin. Tetrahydrobiopterin + NADP+ <=> 7,8-Dihydrobiopterin + NADPH + H+ (R11765, EC 1.5.1.3). Catalysed by dihydrofolate reductase: DHFR.
THF-polyglutamate <=> THF-polyglutamate. ATP + THF-polyglutamate(n) + L-Glutamate <=> ADP + Orthophosphate + THF-polyglutamate(n+1) (R04241, EC 6.3.2.17). Catalysed by folylpolyglutamate synthase: FPGS.
THF-polyglutamate => Tetrahydrofolate. THF-polyglutamate + (n-1) H2O <=> Tetrahydrofolate + (n-1) L-Glutamate (R04242, EC 3.4.19.9). Catalysed by gamma-glutamyl hydrolase: GGH (119040494).

## Modules complete in this genome
Ubiquinone biosynthesis, eukaryotes, 4-hydroxybenzoate + polyprenyl-PP => ubiquinone (M00128)
Adenine ribonucleotide biosynthesis, IMP => ADP,ATP (M00049)
De novo pyrimidine biosynthesis, glutamine (+ PRPP) => UMP (M00051)
Pyrimidine ribonucleotide biosynthesis, UMP => UDP/UTP,CDP/CTP (M00052)
C1-unit interconversion, eukaryotes (M00141)
Glutathione biosynthesis, glutamate => glutathione (M00118)
Coenzyme A biosynthesis, pantothenate => CoA (M00120)
Heme biosynthesis, animals and fungi, glycine => heme (M00868)
Tetrahydrobiopterin biosynthesis, GTP => BH4 (M00842)
Lipoic acid biosynthesis, eukaryotes, octanoyl-ACP => dihydrolipoyl-H (M00882)
Lipoic acid biosynthesis, animals and bacteria, octanoyl-ACP => dihydrolipoyl-H => dihydrolipoyl-E2 (M00883)
Molybdenum cofactor biosynthesis, GTP => molybdenum cofactor (M00880)
NAD biosynthesis, tryptophan => quinolinate => NAD (M00912)
